Phosphonate and phosphinate metabolism - Salmonella enterica subsp. enterica serovar 4,[5],12:i:- 08-1736
KEGG pathway seen00440
Organism: Salmonella enterica subsp. enterica serovar 4,[5],12:i:- 08-1736 (Prokaryotes > Bacteria > Enterobacteria > Salmonella)
Genes are placed on KEGG's reference pathway by orthology. The organism may not use every step.
Class: Metabolism > Metabolism of other amino acids

## Reactions
- Phosphonoacetaldehyde => Acetaldehyde. Phosphonoacetaldehyde + H2O <=> Acetaldehyde + Orthophosphate (R00747, EC 3.11.1.1). Catalysed by phosphonoacetaldehyde hydrolase: SE451236_08185.
- 2-Aminoethylphosphonate => Phosphonoacetaldehyde. 2-Aminoethylphosphonate + Pyruvate <=> Phosphonoacetaldehyde + L-Alanine (R04152, EC 2.6.1.37). Catalysed by 2-aminoethylphosphonate-pyruvate transaminase: SE451236_08180.
- 2-Aminoethylphosphonate => 2-Acetamidoethylphosphonate. Acetyl-CoA + 2-Aminoethylphosphonate <=> 2-Acetamidoethylphosphonate + CoA (R11479, EC 2.3.1.280). Catalysed by (aminoalkyl)phosphonate N-acetyltransferase / [protein]-L-lysine N-acetyltransferase: SE451236_04470.
